Fatty acid biosynthesis (unsaturated) in Homo sapiens
Subsystem of MCF7model_modified (SysBioChalmers/EnzymeConstrained_humanModels), a genome-scale metabolic model of Homo sapiens. It holds 32 reactions and 12 genes.

1. HMR_2305, EC 2.3.1.199
   malonyl-CoA + oleoyl-CoA => 3-oxo-11-cis-eicosenoyl-CoA + CO2 + CoA  (cytosol)
   Genes: ELOVL5 or ELOVL1 or ELOVL4 or ELOVL7 or ELOVL6 or ELOVL2

2. HMR_2307, EC 1.1.1.330
   3-oxo-11-cis-eicosenoyl-CoA + H+ + NADPH => 3(S)-hydroxy-11-cis-eicosenoyl-CoA + NADP+  (cytosol)
   Genes: HSD17B12

3. HMR_2309, EC 4.2.1.134
   3(S)-hydroxy-11-cis-eicosenoyl-CoA => H2O + trans,cis-2,11-eicosadienoyl-CoA  (cytosol)
   Genes: HACD3 or HIGD2A or HACD1 or HACD2

4. HMR_2311, EC 1.3.1.93
   H+ + NADPH + trans,cis-2,11-eicosadienoyl-CoA => (11Z)-eicosenoyl-CoA + NADP+  (cytosol)
   Genes: TECR

5. HMR_2315, EC 2.3.1.199
   (11Z)-eicosenoyl-CoA + malonyl-CoA => 3-oxo-13cis-docosenoyl-CoA + CO2 + CoA  (cytosol)
   Genes: ELOVL5 or ELOVL1 or ELOVL4 or ELOVL7 or ELOVL6 or ELOVL2

6. HMR_2317, EC 1.1.1.330
   3-oxo-13cis-docosenoyl-CoA + H+ + NADPH => 3(S)-hydroxy-13-cis-docosenoyl-CoA + NADP+  (cytosol)
   Genes: HSD17B12

7. HMR_2319, EC 4.2.1.134
   3(S)-hydroxy-13-cis-docosenoyl-CoA => H2O + trans,cis-2,13-docosadienoyl-CoA  (cytosol)
   Genes: HACD3 or HIGD2A or HACD1 or HACD2

8. HMR_2321, EC 1.3.1.93
   H+ + NADPH + trans,cis-2,13-docosadienoyl-CoA => (13Z)-docosenoyl-CoA + NADP+  (cytosol)
   Genes: TECR

9. HMR_2324, EC 2.3.1.199
   (13Z)-docosenoyl-CoA + malonyl-CoA => 3-oxo-cis-15-tetracosaenoyl-CoA + CO2 + CoA  (cytosol)
   Genes: ELOVL5 or ELOVL1 or ELOVL4 or ELOVL7 or ELOVL6 or ELOVL2

10. HMR_2326, EC 1.1.1.330
   3-oxo-cis-15-tetracosaenoyl-CoA + H+ + NADPH => 3(S)-hydroxy-cis-15-tetracosaenoyl-CoA + NADP+  (cytosol)
   Genes: HSD17B12

11. HMR_2328, EC 4.2.1.134
   3(S)-hydroxy-cis-15-tetracosaenoyl-CoA => H2O + trans,cis-2,15-tetracosadienoyl-CoA  (cytosol)
   Genes: HACD3 or HIGD2A or HACD1 or HACD2

12. HMR_2330, EC 1.3.1.93
   H+ + NADPH + trans,cis-2,15-tetracosadienoyl-CoA => (15Z)-tetracosenoyl-CoA + NADP+  (cytosol)
   Genes: TECR

13. Very-Long-Chain 3-Oxoacyl Coenzyme A Synthase, EC 2.3.1.199
   (15Z)-tetracosenoyl-CoA + malonyl-CoA => 3-oxo-hexacosenoyl-CoA + CO2 + CoA  (cytosol)
   Genes: ELOVL5 or ELOVL1 or ELOVL4 or ELOVL7 or ELOVL6 or ELOVL2

14. Very-Long-Chain 3-Oxoacyl Coenzyme A Reductase, EC 1.1.1.330
   3-oxo-hexacosenoyl-CoA + H+ + NADPH => 3(S)-hydroxy-hexacosenoyl-CoA + NADP+  (cytosol)
   Genes: HSD17B12

15. Very-Long-Chain (3R)-3-Hydroxyacyl Coenzyme A Dehydratase, EC 4.2.1.134
   3(S)-hydroxy-hexacosenoyl-CoA => H2O + trans,cis-2,17-hexacosadienoyl-CoA  (cytosol)
   Genes: HACD3 or HIGD2A or HACD1 or HACD2

16. Very-Long-Chain Enoyl Coenzyme A Reductase, EC 1.3.1.93
   H+ + NADPH + trans,cis-2,17-hexacosadienoyl-CoA => hexacosenoyl-CoA + NADP+  (cytosol)
   Genes: TECR

17. Very-Long-Chain 3-Oxoacyl Coenzyme A Synthase, EC 2.3.1.199
   cis-vaccenoyl-CoA + malonyl-CoA => 3-oxo-13-cis-eicosenoyl-CoA + CO2 + CoA  (cytosol)
   Genes: ELOVL5 or ELOVL1 or ELOVL4 or ELOVL7 or ELOVL6 or ELOVL2

18. Very-Long-Chain 3-Oxoacyl Coenzyme A Reductase, EC 1.1.1.330
   3-oxo-13-cis-eicosenoyl-CoA + H+ + NADPH => 3(S)-hydroxy-13-cis-eicosenoyl-CoA + NADP+  (cytosol)
   Genes: HSD17B12

19. Very-Long-Chain (3R)-3-Hydroxyacyl Coenzyme A Dehydratase, EC 4.2.1.134
   3(S)-hydroxy-13-cis-eicosenoyl-CoA => H2O + trans,cis-2,13-eicosadienoyl-CoA  (cytosol)
   Genes: HACD3 or HIGD2A or HACD1 or HACD2

20. Very-Long-Chain Enoyl Coenzyme A Reductase, EC 1.3.1.93
   H+ + NADPH + trans,cis-2,13-eicosadienoyl-CoA => (13Z)-eicosenoyl-CoA + NADP+  (cytosol)
   Genes: TECR

21. Very-Long-Chain 3-Oxoacyl Coenzyme A Synthase, EC 2.3.1.199
   (7Z)-octadecenoyl-CoA + malonyl-CoA => 3-oxo-9-cis-eicosenoyl-CoA + CO2 + CoA  (cytosol)
   Genes: ELOVL5 or ELOVL1 or ELOVL4 or ELOVL7 or ELOVL6 or ELOVL2

22. Very-Long-Chain 3-Oxoacyl Coenzyme A Reductase, EC 1.1.1.330
   3-oxo-9-cis-eicosenoyl-CoA + H+ + NADPH => 3(S)-hydroxy-9-cis-eicosenoyl-CoA + NADP+  (cytosol)
   Genes: HSD17B12

23. Very-Long-Chain (3R)-3-Hydroxyacyl Coenzyme A Dehydratase, EC 4.2.1.134
   3(S)-hydroxy-9-cis-eicosenoyl-CoA => H2O + trans,cis-2,9-eicosadienoyl-CoA  (cytosol)
   Genes: HACD3 or HIGD2A or HACD1 or HACD2

24. Very-Long-Chain Enoyl Coenzyme A Reductase, EC 1.3.1.93
   H+ + NADPH + trans,cis-2,9-eicosadienoyl-CoA => 9-eicosenoyl-CoA + NADP+  (cytosol)
   Genes: TECR

25. Very-Long-Chain 3-Oxoacyl Coenzyme A Synthase, EC 2.3.1.199
   9-eicosenoyl-CoA + malonyl-CoA => 3-oxo-11cis-docosenoyl-CoA + CO2 + CoA  (cytosol)
   Genes: ELOVL5 or ELOVL1 or ELOVL4 or ELOVL7 or ELOVL6 or ELOVL2

26. Very-Long-Chain 3-Oxoacyl Coenzyme A Reductase, EC 1.1.1.330
   3-oxo-11cis-docosenoyl-CoA + H+ + NADPH => 3(S)-hydroxy-11-cis-docosenoyl-CoA + NADP+  (cytosol)
   Genes: HSD17B12

27. Very-Long-Chain (3R)-3-Hydroxyacyl Coenzyme A Dehydratase, EC 4.2.1.134
   3(S)-hydroxy-11-cis-docosenoyl-CoA => H2O + trans,cis-2,11-docosadienoyl-CoA  (cytosol)
   Genes: HACD3 or HIGD2A or HACD1 or HACD2

28. Very-Long-Chain Enoyl Coenzyme A Reductase, EC 1.3.1.93
   H+ + NADPH + trans,cis-2,11-docosadienoyl-CoA => (11Z)-docosenoyl-CoA + NADP+  (cytosol)
   Genes: TECR

29. Very-Long-Chain 3-Oxoacyl Coenzyme A Synthase, EC 2.3.1.199
   (6Z,9Z)-octadecadienoyl-CoA + malonyl-CoA => 3-oxo-eicosadienoyl-CoA + CO2 + CoA  (cytosol)
   Genes: ELOVL5 or ELOVL1 or ELOVL4 or ELOVL7 or ELOVL6 or ELOVL2

30. Very-Long-Chain 3-Oxoacyl Coenzyme A Reductase, EC 1.1.1.330
   3-oxo-eicosadienoyl-CoA + H+ + NADPH => 3(S)-hydroxy-3-oxo-eicosadienoyl-CoA + NADP+  (cytosol)
   Genes: HSD17B12

31. Very-Long-Chain (3R)-3-Hydroxyacyl Coenzyme A Dehydratase, EC 4.2.1.134
   3(S)-hydroxy-3-oxo-eicosadienoyl-CoA => H2O + trans,cis-2,8,11-eicosatrienoyl-CoA  (cytosol)
   Genes: HACD3 or HIGD2A or HACD1 or HACD2

32. Very-Long-Chain Enoyl Coenzyme A Reductase, EC 1.3.1.93
   H+ + NADPH + trans,cis-2,8,11-eicosatrienoyl-CoA => (8Z,11Z)-eicosadienoyl-CoA + NADP+  (cytosol)
   Genes: TECR

Genes: ELOVL5, ELOVL1, ELOVL4, ELOVL7, ELOVL6, ELOVL2, HSD17B12, HACD3, HIGD2A, HACD1, HACD2, TECR